Fatty acid elongation in Janthinobacterium sp. Marseille
Subsystem of KBase model GCF_000013625.1, a genome-scale metabolic model of Janthinobacterium sp. Marseille. It holds 17 reactions and 3 genes.
The model file names no subsystems; reactions are grouped by the subsystem or pathway that their identifiers have in BiGG, VMH, KEGG or MetaCyc, so a group may be only a fragment of its pathway.

- NAD + (S)-3-Hydroxyhexadecanoyl-CoA <-> NADH + H+ + 3-Oxopalmitoyl-CoA in the cytosol. (S)-3-Hydroxyhexadecanoyl-CoA:NAD+ oxidoreductase (EC 1.1.1.211, 1.1.1.35), encoded by MMA_RS15975.
- Acetyl-CoA + Myristoyl-CoA <-> CoA + 3-Oxopalmitoyl-CoA in the cytosol. myristoyl-CoA:acetylCoA C-myristoyltransferase (EC 2.3.1.155, 2.3.1.16), encoded by MMA_RS15970 and MMA_RS02900.
- Acetyl-CoA + Hexanoyl-CoA <-> CoA + 3-Oxooctanoyl-CoA in the cytosol. Hexanoyl-CoA:acetyl-CoA C-acyltransferase (EC 2.3.1.16), encoded by MMA_RS15970 and MMA_RS02900.
- NAD + (S)-Hydroxyoctanoyl-CoA <-> NADH + H+ + 3-Oxooctanoyl-CoA in the cytosol. (S)-Hydroxyoctanoyl-CoA:NAD+ oxidoreductase (EC 1.1.1.211, 1.1.1.35), encoded by MMA_RS15975.
- (S)-Hydroxydecanoyl-CoA <-> H2O + (2E)-Decenoyl-CoA in the cytosol. (S)-Hydroxydecanoyl-CoA hydro-lyase (EC 4.2.1.17, 4.2.1.74), encoded by MMA_RS15975.
- (S)-3-Hydroxydodecanoyl-CoA <-> H2O + (2E)-Dodecenoyl-CoA in the cytosol. (S)-3-Hydroxydodecanoyl-CoA hydro-lyase (EC 4.2.1.17, 4.2.1.74), encoded by MMA_RS15975.
- NAD + (S)-3-Hydroxytetradecanoyl-CoA <-> NADH + H+ + 3-Oxotetradecanoyl-CoA in the cytosol. (S)-3-Hydroxytetradecanoyl-CoA:NAD+ oxidoreductase (EC 1.1.1.211, 1.1.1.35), encoded by MMA_RS15975.
- Acetyl-CoA + Lauroyl-CoA <-> CoA + 3-Oxotetradecanoyl-CoA in the cytosol. Lauroyl-CoA:acetyl-CoA C-acyltransferase (EC 2.3.1.16), encoded by MMA_RS15970 and MMA_RS02900.
- (S)-3-Hydroxyhexadecanoyl-CoA <-> H2O + (2E)-Hexadecenoyl-CoA in the cytosol. (S)-3-Hydroxyhexadecanoyl-CoA hydro-lyase (EC 4.2.1.17, 4.2.1.74), encoded by MMA_RS15975.
- NAD + (S)-Hydroxydecanoyl-CoA <-> NADH + H+ + 3-Oxodecanoyl-CoA in the cytosol. (S)-Hydroxydecanoyl-CoA:NAD+ oxidoreductase (EC 1.1.1.211, 1.1.1.35), encoded by MMA_RS15975.
- Acetyl-CoA + Octanoyl-CoA <-> CoA + 3-Oxodecanoyl-CoA in the cytosol. Octanoyl-CoA:acetyl-CoA C-acyltransferase (EC 2.3.1.16), encoded by MMA_RS15970 and MMA_RS02900.
- (S)-Hydroxyoctanoyl-CoA <-> H2O + (2E)-Octenoyl-CoA in the cytosol. (S)-Hydroxyoctanoyl-CoA hydro-lyase (EC 4.2.1.17, 4.2.1.74), encoded by MMA_RS15975.
- Acetyl-CoA + Decanoyl-CoA <-> CoA + 3-Oxododecanoyl-CoA in the cytosol. Decanoyl-CoA:acetyl-CoA C-acyltransferase (EC 2.3.1.16), encoded by MMA_RS15970 and MMA_RS02900.
- NAD + (S)-3-Hydroxydodecanoyl-CoA <-> NADH + H+ + 3-Oxododecanoyl-CoA in the cytosol. (S)-3-Hydroxydodecanoyl-CoA:NAD+ oxidoreductase (EC 1.1.1.211, 1.1.1.35), encoded by MMA_RS15975.
- NAD + (S)-Hydroxyhexanoyl-CoA <-> NADH + H+ + 3-Oxohexanoyl-CoA in the cytosol. (S)-Hydroxyhexanoyl-CoA:NAD+ oxidoreductase (EC 1.1.1.211, 1.1.1.35), encoded by MMA_RS15975.
- Acetyl-CoA + Butyryl-CoA <-> CoA + 3-Oxohexanoyl-CoA in the cytosol. butanoyl-CoA:acetyl-CoA C-butanoyltransferase (EC 2.3.1.16, 2.3.1.9), encoded by (MMA_RS15970 and MMA_RS02900) or (MMA_RS15970 and MMA_RS02900).
- (S)-3-Hydroxytetradecanoyl-CoA <-> H2O + (2E)-Tetradecenoyl-CoA in the cytosol. (S)-3-Hydroxytetradecanoyl-CoA hydro-lyase (EC 4.2.1.17, 4.2.1.74), encoded by MMA_RS15975.